Path2Models BMID000000142646: D-Glutamine and D-glutamate metabolism
Organism: Rivularia sp. PCC 7116
7 reactions and 7 genes.
The model assigns no subsystems; reactions are grouped by the KEGG pathway of their KEGG reaction, so a group may be only a fragment of its pathway. Arrows are two-way because the pipeline did not curate directions.

1. L-Glutamine amidohydrolase (MNXR32746_i), EC 1.4.1.13, 1.4.7.1, 3.5.1.2, 3.5.1.38, 4.3.3.6, 6.3.5.4, 6.3.5.5
   H2O + L-glutamine zwitterion <=> NH4(+) + L-glutamate  (intracellular)
   Genes: Riv7116_4415 or Riv7116_3281

2. L-glutamate:NAD+ oxidoreductase (deaminating) (MNXR32818_i), EC 1.4.1.2, 1.4.1.3, 1.4.1.4
   H2O + NAD(+) + L-glutamate <=> H(+) + NADH(2-) + NH4(+) + 2-oxoglutarate  (intracellular)
   Genes: Riv7116_2520 or Riv7116_4393

3. L-Glutamate:NADP+ oxidoreductase (deaminating) (MNXR33333_i), EC 1.4.1.13, 1.4.1.2, 1.4.1.3, 1.4.1.4
   H2O + NADP(+) + L-glutamate <=> H(+) + NH4(+) + 2-oxoglutarate + NADPH  (intracellular)
   Genes: Riv7116_2520 or Riv7116_4393

4. D-Glutamine amidohydrolase (MNXR6613_i), EC 3.5.1.2, 3.5.1.35, 3.5.1.38
   NH4(+) + D-glutamate <=> D-glutamine + H2O  (intracellular)
   Genes: Riv7116_4415

5. glutamate racemase (MNXR31606_i), EC 5.1.1.3
   L-glutamate <=> D-glutamate  (intracellular)
   Genes: Riv7116_1588

6. UDP-N-acetylmuramoyl-L-alanine:D-glutamate ligase(ADP-forming) (MNXR5205_i), EC 6.3.2.9
   H(+) + ADP + phosphate + UDP-N-acetylmuramoyl-L-alanyl-D-glutamate(4-) <=> UDP-N-acetylmuramoyl-L-alaninate(3-) + ATP + D-glutamate  (intracellular)
   Genes: Riv7116_3375

7. UDP-N-acetylmuramate:L-alanine ligase (ADP-forming) (MNXR55986_i), EC 6.3.2.8
   H(+) + UDP-N-acetylmuramoyl-L-alaninate(3-) + ADP + phosphate <=> ATP + L-alanine zwitterion + UDP-N-acetyl-alpha-D-muramate  (intracellular)
   Genes: Riv7116_0751